# Cardiolipin Biosynthesis CL(i-13:0/a-25:0/i-15:0/i-22:0) (SMP0056739, PW057657)

Organism: Homo sapiens
Category: Disease

## Description
Cardiolipin (CL) is an important component of the inner mitochondrial membrane where it constitutes about 20% of the total lipid composition. It is essential for the optimal function of numerous enzymes that are involved in mitochondrial energy metabolism. (Wikipedia) Cardiolipin biosynthesis occurs mainly in the mitochondria, but there also exists an alternative synthesis route for CDP-diacylglycerol that takes place in the endoplasmic reticulum. This second route may supplement this pathway. All membrane-localized enzymes are coloured dark green in the image. First, dihydroxyacetone phosphate (or glycerone phosphate) from glycolysis is used by the cytosolic enzyme glycerol-3-phosphate dehydrogenase [NAD(+)] to synthesize sn-glycerol 3-phosphate. Second, the mitochondrial outer membrane enzyme glycerol-3-phosphate acyltransferase esterifies an acyl-group to the sn-1 position of sn-glycerol 3-phosphate to form 1-acyl-sn-glycerol 3-phosphate (lysophosphatidic acid or LPA). Third, the enzyme 1-acyl-sn-glycerol-3-phosphate acyltransferase converts LPA into phosphatidic acid (PA or 1,2-diacyl-sn-glycerol 3-phosphate) by esterifying an acyl-group to the sn-2 position of the glycerol backbone. PA is then transferred to the inner mitochondrial membrane to continue cardiolipin synthesis. Fourth, magnesium-dependent phosphatidate cytidylyltransferase catalyzes the conversion of PA into CDP-diacylglycerol. Fifth, CDP-diacylglycerol--glycerol-3-phosphate 3-phosphatidyltransferase synthesizes phosphatidylglycerophosphate (PGP). Sixth, phosphatidylglycerophosphatase and protein-tyrosine phosphatase dephosphorylates PGP to form phosphatidylglycerol (PG). Last, cardiolipin synthase catalyzes the synthesis of cardiolipin by transferring a phosphatidyl group from a second CDP-diacylglycerol to PG. It requires a divalent metal cation cofactor. Newly synthesized cardiolipins undergo remodeling, a process carried out by the enzyme tafazzin. A mutated tafazzin gene disrupts this post-synthetic remodeling and causes Barth syndrome (BTHS), an X-linked human disease (PMID: 16973164). BTHS patients seem to lack acyl specificity and consequently, many potential cardiolipin species can exist (PMID: 16226238).

## Reactions and transport
1. NADH + Dihydroxyacetone phosphate + Hydrogen Ion => NAD + Glycerol 3-phosphate; catalysed by Glycerol-3-phosphate dehydrogenase [NAD(+)], cytoplasmic (GPD1)
2. Isotridecanoyl-CoA + Glycerol 3-phosphate => Coenzyme A + LPA(i-13:0/0:0); catalysed by Glycerol-3-phosphate acyltransferase 1, mitochondrial (GPAM)
3. LPA(i-13:0/0:0) + Anteisopentacosanoyl-CoA => Coenzyme A + PA(i-13:0/a-25:0); catalysed by 1-acyl-sn-glycerol-3-phosphate acyltransferase epsilon (AGPAT5)
4. Cytidine triphosphate + PA(i-13:0/a-25:0) => CDP-DG(i-13:0/a-25:0) + Pyrophosphate; catalysed by Phosphatidate cytidylyltransferase 2 (CDS2); EC 2.7.7.41
5. CDP-DG(i-13:0/a-25:0) + Glycerol 3-phosphate => Cytidine monophosphate + PGP(i-13:0/a-25:0); catalysed by CDP-diacylglycerol--glycerol-3-phosphate 3-phosphatidyltransferase, mitochondrial (PGS1); EC 2.7.8.5
6. Water + PGP(i-13:0/a-25:0) => PG(i-13:0/a-25:0) + Phosphate; catalysed by Phosphatidylglycerophosphatase and protein-tyrosine phosphatase 1 (PTPMT1)
7. CDP-DG(i-15:0/i-22:0) + PG(i-13:0/a-25:0) => Cytidine monophosphate + CL(i-13:0/a-25:0/i-15:0/i-22:0); catalysed by Cardiolipin synthase (CRLS1)

## Linked pathways
Glycolysis via Dihydroxyacetone phosphate

## Proteins
Phosphatidate cytidylyltransferase 2 (CDS2, O95674); Cardiolipin synthase (CRLS1, Q9UJA2); CDP-diacylglycerol--glycerol-3-phosphate 3-phosphatidyltransferase, mitochondrial (PGS1, Q32NB8); Glycerol-3-phosphate acyltransferase 1, mitochondrial (GPAM, Q9HCL2); Glycerol-3-phosphate dehydrogenase [NAD(+)], cytoplasmic (GPD1, P21695); Phosphatidylglycerophosphatase and protein-tyrosine phosphatase 1 (PTPMT1, Q8WUK0); 1-acyl-sn-glycerol-3-phosphate acyltransferase epsilon (AGPAT5, Q9NUQ2)

## Metabolites
Anteisopentacosanoyl-CoA; CDP-DG(i-13:0/a-25:0); CDP-DG(i-15:0/i-22:0); CL(i-13:0/a-25:0/i-15:0/i-22:0); Coenzyme A; Cytidine monophosphate; Cytidine triphosphate; Dihydroxyacetone phosphate; Glycerol 3-phosphate; Hydrogen Ion; Isotridecanoyl-CoA; LPA(i-13:0/0:0); NAD; NADH; PA(i-13:0/a-25:0); PG(i-13:0/a-25:0); PGP(i-13:0/a-25:0); Phosphate; Pyrophosphate; Water

## References
PMID 16678169, PMID 21173190, PMID 22409430, PMID 18238778, PMID 16460752, PMID 24549054, PMID 7772607, PMID 14702039, PMID 17974005